One subsystem of 1958780.3 (emmamglass/ProbioticsAndWomensHealth), a genome-scale metabolic model of Clostridium merdae: 15 reactions and 28 genes.
The model file names no subsystems; reactions are grouped by the subsystem or pathway that their identifiers have in BiGG, VMH, KEGG or MetaCyc, so a group may be only a fragment of its pathway.
Gene identifiers with a prefix, such as capr:EQM14_12425, appear to be sequence matches in KEGG and can belong to other species.

- Ribose 1-phosphate <-> alpha-D-Ribose 5-phosphate in the cytosol. Phosphoglucomutase (EC 5.4.2.2, 5.4.2.7), encoded by capr:EQM14_12425 or salx:SALLE_v1c03860 or capr:EQM14_15855.
- D-Xylulose5-phosphate + alpha-D-Ribose 5-phosphate <-> Sedoheptulose7-phosphate + Glyceraldehyde3-phosphate in the cytosol. Transketolase (EC 2.2.1.1), encoded by csq:CSCA_0022 or baci:B1NLA3E_21025 or cale:FDN13_12430 or csq:CSCA_0021 or capr:EQM14_06700 or baci:B1NLA3E_21020 or capr:EQM14_06705 or cale:FDN13_12425.
- D-Xylulose5-phosphate + D-Erythrose4-phosphate <-> Glyceraldehyde3-phosphate + 6-O-phosphonato-beta-D-fructofuranose in the cytosol. D-Fructose 6-phosphate:D-glyceraldehyde-3-phosphate glycolaldehyde transferase (EC 2.2.1.1), encoded by csq:CSCA_0022 or baci:B1NLA3E_21025 or cale:FDN13_12430 or csq:CSCA_0021 or capr:EQM14_06700 or baci:B1NLA3E_21020 or capr:EQM14_06705 or cale:FDN13_12425.
- deoxyribose-5-phosphate <-> Acetaldehyde + Glyceraldehyde3-phosphate in the cytosol. 2-Deoxy-D-Ribose-5-Phosphate Acetaldehyde-Lyase (D-Glyceraldehyde-3-Phosphate-Forming) (EC 4.1.2.4), encoded by rbp:B6259_02720 or tid:Thein_0176.
- 2-Keto-3-deoxy-6-phosphogluconate <-> Pyruvate + Glyceraldehyde3-phosphate in the cytosol. 2-Dehydro-3-Deoxy-D-Gluconate-6-Phosphate D-Glyceraldehyde-3-Phosphate-Lyase (EC 4.1.2.-, 4.1.2.14), encoded by rgn:RGna_15170.
- deoxyribose-1-phosphate <-> deoxyribose-5-phosphate in the cytosol. 2-Deoxy-D-ribose 1-phosphate 1,5-phosphomutase (EC 5.4.2.7), encoded by capr:EQM14_12425.
- ADP + H+ + deoxyribose-5-phosphate <-> Thyminose + ATP in the cytosol. Deoxyribokinase (EC 2.7.1.15), encoded by hals:D7D81_17640 or thq:T2812B_09120 or ssm:Spirs_1349 or mbj:KQ51_01759 or blab:EYS05_03590.
- 2-keto-3-deoxygluconate + ATP <-> 2-Dehydro-3-deoxy-D-galactonate 6-phosphate + ADP + H+ in the cytosol. ATP:2-dehydro-3-deoxy-D-gluconate 6-phosphotransferase (EC 2.7.1.45), encoded by bprs:CK3_31460 or byl:A4V09_02755.
- D-Ribose + ATP <-> ribose-5-phosphate + ADP + H+ in the cytosol. Ribokinase (EC 2.7.1.15), encoded by hals:D7D81_17640 or thq:T2812B_09120 or ssm:Spirs_1349 or mbj:KQ51_01759 or blab:EYS05_03590.
- ribose-5-phosphate <-> D-Ribulose5-phosphate in the cytosol. 5-phosphoribose isomerase (EC 5.3.1.6), encoded by pcay:FRD00_24375 or ruj:E5Z56_09590 or dca:Desca_2643.
- D-Ribulose5-phosphate <-> D-Xylulose5-phosphate in the cytosol. Erythrose-4-Phosphate Epimerase (EC 5.1.3.1), encoded by capr:EQM14_15990.
- 6-Phospho-D-gluconate + NADP <-> NADPH + CO2 + D-Ribulose5-phosphate in the cytosol. Phosphogluconate Dehydrogenase (Decarboxylating) (EC 1.1.1.351, 1.1.1.44), encoded by snu:SPNA45_01674.
- ATP + ribose-5-phosphate <-> AMP + H+ + PRPP in the cytosol. 5-phosphoribose pyrophosphorylase (EC 2.7.6.1), encoded by capr:EQM14_15170.
- NADP + beta-D-Glucose <-> Gluconolactone + NADPH + H+ in the cytosol. beta-D-Glucose:NADP+ 1-oxoreductase (EC 1.1.1.119, 1.1.1.47), encoded by add:HUW48_19375.
- NAD + beta-D-Glucose <-> NADH + H+ + Gluconolactone in the cytosol. beta-D-Glucose:NAD+ 1-oxoreductase (EC 1.1.1.118, 1.1.1.47), encoded by add:HUW48_19375.

Genes: capr:EQM14_12425, salx:SALLE_v1c03860, capr:EQM14_15855, bprs:CK3_31460, byl:A4V09_02755, hals:D7D81_17640, thq:T2812B_09120, ssm:Spirs_1349, mbj:KQ51_01759, blab:EYS05_03590, capr:EQM14_15990, pcay:FRD00_24375, ruj:E5Z56_09590, dca:Desca_2643, add:HUW48_19375, csq:CSCA_0022, baci:B1NLA3E_21025, cale:FDN13_12430, csq:CSCA_0021, capr:EQM14_06700, baci:B1NLA3E_21020, capr:EQM14_06705, cale:FDN13_12425, rbp:B6259_02720, tid:Thein_0176, snu:SPNA45_01674, capr:EQM14_15170, rgn:RGna_15170

Subsystem: Pentose phosphate pathway